A KEGG organism pathway
Organism: Anabaena sp. YBS01 (Prokaryotes > Bacteria > Cyanobacteriota > Anabaena)
Derived from the reference map by orthology, which does not show that the pathway is active here.
Only part of this genome's gene assignments is listed here.

Reactions:
- Succinate <=> Fumarate. Quinone + Succinate <=> Hydroquinone + Fumarate (R02164, EC 1.3.5.1). Catalysed by succinate dehydrogenase flavoprotein subunit: EH233_02690; succinate dehydrogenase iron-sulfur subunit: EH233_22575; succinate dehydrogenase cytochrome b subunit: EH233_21920.
- Pyruvate => (S)-2-Acetolactate. (S)-2-Acetolactate + CO2 <=> 2 Pyruvate (R00226, EC 2.2.1.6). Catalysed by acetolactate synthase I/III small subunit: ilvN (EH233_18085).
- Pyruvate => Acetyl-CoA. 2 Reduced ferredoxin + Acetyl-CoA + CO2 + 2 H+ <=> 2 Oxidized ferredoxin + Pyruvate + CoA (R01196, EC 1.2.7.1). Catalysed by pyruvate-ferredoxin/flavodoxin oxidoreductase: nifJ (EH233_21125), nifJ (EH233_27270).

This pathway is Butanoate metabolism - Anabaena sp. YBS01.
KEGG pathway ann00650
Class: Metabolism > Carbohydrate metabolism
